# D-Amino acid metabolism - Klebsiella michiganensis KCTC 1686
KEGG pathway kox00470
Organism: Klebsiella michiganensis KCTC 1686 (Prokaryotes > Bacteria > Enterobacteria > Klebsiella)
Projected from a reference pathway through KEGG orthologs, so not all of it need apply to this organism.
Class: Metabolism > Metabolism of other amino acids

## Reactions
* L-Arginine <=> D-Arginine (R00567, EC 5.1.1.10). Catalysed by amino-acid racemase: KOX_01725.
* L-Alanine <=> D-Alanine (R00401, EC 5.1.1.1). Catalysed by alanine racemase: alr (KOX_08305), KOX_23490.
* D-Alanine => D-Alanyl-D-alanine. ATP + 2 D-Alanine <=> ADP + Orthophosphate + D-Alanyl-D-alanine (R01150, EC 6.3.2.4). Catalysed by D-alanine-D-alanine ligase: KOX_12350, ddl (KOX_10935).
* L-Aspartate <=> D-Aspartate (R00491, EC 5.1.1.13). Catalysed by aspartate racemase: KOX_18745.
* L-Glutamine <=> D-Glutamine (R00579, EC 5.1.1.10). Catalysed by amino-acid racemase: KOX_01725.
* D-Glutamine => D-Glutamate. D-Glutamine + H2O <=> D-Glutamate + Ammonia (R01579, EC 3.5.1.2). Catalysed by glutaminase: KOX_14645, KOX_21250.
* D-Glutamate => UDP-N-acetylmuramoyl-L-alanyl-D-glutamate. ATP + UDP-N-acetylmuramoyl-L-alanine + D-Glutamate <=> ADP + Orthophosphate + UDP-N-acetylmuramoyl-L-alanyl-D-glutamate (R02783, EC 6.3.2.9). Catalysed by UDP-N-acetylmuramoylalanine--D-glutamate ligase: murD (KOX_10915).
* N-Acetyl-D-glutamate <=> N-Acetyl-L-glutamate (R13097, EC 5.1.1.25). Catalysed by L-Ala-D/L-Glu epimerase / N-acetyl-D-glutamate racemase: KOX_18580, KOX_16390.
* L-Glutamate <=> D-Glutamate (R00260, EC 5.1.1.3). Catalysed by glutamate racemase: KOX_07425.
* L-Serine <=> D-Serine (R00589, EC 5.1.1.10). Catalysed by amino-acid racemase: KOX_01725.
* D-Serine <=> Pyruvate. D-Serine <=> Pyruvate + Ammonia (R00221, EC 4.3.1.18). Catalysed by D-serine dehydratase: KOX_06460, KOX_10070.
* L-Ornithine <=> D-Ornithine (R00672, EC 5.1.1.10). Catalysed by amino-acid racemase: KOX_01725.
* D-Phenylalanine => Phenylpyruvate. D-Phenylalanine + H2O + Quinone <=> Phenylpyruvate + Ammonia + Hydroquinone (R01374, EC 1.4.5.1). Catalysed by D-amino-acid dehydrogenase: KOX_23495.
* L-Cysteine <=> D-Cysteine (R00903, EC 5.1.1.10). Catalysed by amino-acid racemase: KOX_01725.
* D-Cysteine => Pyruvate. D-Cysteine + H2O <=> Hydrogen sulfide + Ammonia + Pyruvate (R01874, EC 4.4.1.15). Catalysed by D-cysteine desulfhydrase: KOX_24135.
* LL-2,6-Diaminoheptanedioate <=> meso-2,6-Diaminoheptanedioate (R02735, EC 5.1.1.7). Catalysed by diaminopimelate epimerase: dapF (KOX_07665).
* meso-2,6-Diaminoheptanedioate => L-Lysine. meso-2,6-Diaminoheptanedioate <=> L-Lysine + CO2 (R00451, EC 4.1.1.20). Catalysed by diaminopimelate decarboxylase: KOX_01685.
* L-Lysine <=> D-Lysine (R00460, EC 5.1.1.10). Catalysed by amino-acid racemase: KOX_01725.
